Peptide metabolism in Homo sapiens
Subsystem of blankName (QuantitativeBiology/ai-hackathon-humangem), a genome-scale metabolic model of Homo sapiens. It holds 242 reactions.

reaction | equation | compartment | EC | gene rule | PMID
Metabolism (Formation/Degradation) of AlaArgCys | 2 H2O + Alanyl-Arginyl-Cysteine <=> alanine + arginine + cysteine | cytosol | - | - | -
Metabolism (Formation/Degradation) of AlaArgGly | 2 H2O + Alanyl-Arginyl-Glycine <=> alanine + arginine + glycine | cytosol | - | - | -
Metabolism (Formation/Degradation) of AlaAsnLeu | 2 H2O + Alanyl-Asparaginyl-Leucine <=> alanine + asparagine + leucine | cytosol | - | - | -
Metabolism (Formation/Degradation) of AlaGlyLys | 2 H2O + Alanyl-Glycyl-Lysine <=> alanine + glycine + lysine | cytosol | - | - | -
Metabolism (Formation/Degradation) of AlaHisAla | 2 H2O + Alanyl-Histidyl-Alanine <=> 2 alanine + histidine | cytosol | - | - | -
Metabolism (Formation/Degradation) of AlaLysThr | 2 H2O + Alanyl-Lysine-Threonine <=> alanine + lysine + threonine | cytosol | - | - | -
Metabolism (Formation/Degradation) of ArgAlaPhe | 2 H2O + Arginyl-Alanine-Phenylalanine <=> alanine + arginine + phenylalanine | cytosol | - | - | -
Metabolism (Formation/Degradation) of ArgAlaThr | 2 H2O + Arginyl-Alanyl-Threonine <=> alanine + arginine + threonine | cytosol | - | - | -
Metabolism (Formation/Degradation) of AspAlaArg | 2 H2O + Asparaginyl-Alanyl-Arginine <=> alanine + arginine + aspartate | cytosol | - | - | -
Metabolism (Formation/Degradation) of GluTrpAla | 2 H2O + Glutamyl-Tryptophanyl-Alanine <=> alanine + glutamate + tryptophan | cytosol | - | - | -
Metabolism (Formation/Degradation) of HisGlnAla | 2 H2O + Histidyl-Glutaminyl-Alanine <=> alanine + glutamine + histidine | cytosol | - | - | -
Metabolism (Formation/Degradation) of HisLysAla | 2 H2O + Histidyl-Lysyl-Alanine <=> alanine + histidine + lysine | cytosol | - | - | -
Metabolism (Formation/Degradation) of LeuAlaArg | 2 H2O + Leucyl-Alanyl-Arginine <=> alanine + arginine + leucine | cytosol | - | - | -
Metabolism (Formation/Degradation) of PheLysAla | 2 H2O + Phenylalanyl-Lysyl-Alanine <=> alanine + lysine + phenylalanine | cytosol | - | - | -
Metabolism (Formation/Degradation) of SerArgAla | 2 H2O + Seryl-Arginyl-Alanine <=> alanine + arginine + serine | cytosol | - | - | -
Metabolism (Formation/Degradation) of TrpAlaPro | 2 H2O + Tryptophanyl-Alanyl-Proline <=> alanine + proline + tryptophan | cytosol | - | - | -
Metabolism (Formation/Degradation) of TrpArgAla | 2 H2O + Tryptophanyl-Arginyl-Alanine <=> alanine + arginine + tryptophan | cytosol | - | - | -
Metabolism (Formation/Degradation) of TyrAla | H2O + Tyrosyl-Alanine <=> alanine + tyrosine | cytosol | - | - | -
Metabolism (Formation/Degradation) of TyrAlaPhe | 2 H2O + Tyrosyl-Alaninyl-Phenylalanine <=> alanine + phenylalanine + tyrosine | cytosol | - | - | -
Metabolism (Formation/Degradation) of ArgLeuPhe | 2 H2O + Arginyl-Leucyl-Phenylalanine <=> arginine + leucine + phenylalanine | cytosol | - | - | -
Metabolism (Formation/Degradation) of ArgAlaAla | arginine + D-alanyl-D-alanine <=> H2O + Arginyl-Alanyl-Alanine | cytosol | - | - | -
Metabolism (Formation/Degradation) of ArgArg | H2O + Arginyl-Arginine <=> 2 arginine | cytosol | - | - | -
Metabolism (Formation/Degradation) of ArgArgLys | 2 H2O + Arginyl-Arginyl-Lysine <=> 2 arginine + lysine | cytosol | - | - | -
Metabolism (Formation/Degradation) of ArgArgMet | 2 H2O + Arginyl-Arginyl-Metheonine <=> 2 arginine + methionine | cytosol | - | - | -
Metabolism (Formation/Degradation) of ArgCysGly | 2 H2O + Arginyl-Cystinyl-Glycine <=> arginine + cysteine + glycine | cytosol | - | - | -
Metabolism (Formation/Degradation) of ArgCysSer | 2 H2O + Arginyl-Cystinyl-Serine <=> arginine + cysteine + serine | cytosol | - | - | -
Metabolism (Formation/Degradation) of ArgGluGlu | 2 H2O + Arginyl-Glutamyl-Glutamate <=> arginine + 2 glutamate | cytosol | - | - | -
Metabolism (Formation/Degradation) of ArgGluPro | 2 H2O + Arginyl-Glutamyl-Proline <=> arginine + glutamate + proline | cytosol | - | - | -
Metabolism (Formation/Degradation) of ArgGlyGly | arginine + Glycyl-Glycine <=> H2O + Arginyl-Glycyl-Glycine | cytosol | - | - | -
Metabolism (Formation/Degradation) of ArgHisThr | 2 H2O + Arginyl-Histidyl-Threonine <=> arginine + histidine + threonine | cytosol | - | - | -
Metabolism (Formation/Degradation) of ArgLysAsp | 2 H2O + Arginyl-Lysyl-Aspartate <=> arginine + aspartate + lysine | cytosol | - | - | -
Metabolism (Formation/Degradation) of ArgPheArg | 2 H2O + Arginyl-Phenylalanine-Arginine <=> 2 arginine + phenylalanine | cytosol | - | - | -
Metabolism (Formation/Degradation) of ArgProMet | 2 H2O + Arginyl-Prolyl-Methionine <=> arginine + methionine + proline | cytosol | - | - | -
Metabolism (Formation/Degradation) of ArgProThr | 2 H2O + Arginyl-Prolyl-Threonine <=> arginine + proline + threonine | cytosol | - | - | -
Metabolism (Formation/Degradation) of ArgSerSer | 2 H2O + Arginyl-Seryl-Serine <=> arginine + 2 serine | cytosol | - | - | -
Metabolism (Formation/Degradation) of ArgTyrVal | 2 H2O + Arginyl-Tyrosyl-Valine <=> arginine + tyrosine + valine | cytosol | - | - | -
Metabolism (Formation/Degradation) of ArgValCys | 2 H2O + Arginyl-Valyl-Cysteine <=> arginine + cysteine + valine | cytosol | - | - | -
Metabolism (Formation/Degradation) of ArgValTrp | 2 H2O + Arginyl-Valyl-Tryptophan <=> arginine + tryptophan + valine | cytosol | - | - | -
Metabolism (Formation/Degradation) of AsnAsnArg | 2 H2O + Asparaginyl-Asparaginyl-Arginine <=> arginine + 2 asparagine | cytosol | - | - | -
Metabolism (Formation/Degradation) of GluArgLeu | 2 H2O + Glutaminyl-Arginyl-Leucine <=> arginine + glutamate + leucine | cytosol | - | - | -
Metabolism (Formation/Degradation) of HisArgCys | 2 H2O + Histidyl-Arginyl-Cysteine <=> arginine + cysteine + histidine | cytosol | - | - | -
Metabolism (Formation/Degradation) of HisArgSer | 2 H2O + Histidyl-Arginyl-Serine <=> arginine + histidine + serine | cytosol | - | - | -
Metabolism (Formation/Degradation) of HisPheArg | 2 H2O + Histidyl-Phenylalanyl-Arginine <=> arginine + histidine + phenylalanine | cytosol | - | - | -
Metabolism (Formation/Degradation) of IleArgIle | 2 H2O + Isoleucyl-Arginyl-Isoleucine <=> arginine + 2 isoleucine | cytosol | - | - | -
Metabolism (Formation/Degradation) of IleGlyArg | 2 H2O + Isolecyl-Glycyl-Arginine <=> arginine + glycine + isoleucine | cytosol | - | - | -
Metabolism (Formation/Degradation) of IleSerArg | 2 H2O + Isolecyl-Seryl-Arginine <=> arginine + isoleucine + serine | cytosol | - | - | -
Metabolism (Formation/Degradation) of LeuProArg | 2 H2O + Leucyl-Prolyl-Arginine <=> arginine + leucine + proline | cytosol | - | - | -
Metabolism (Formation/Degradation) of LeuTrpArg | 2 H2O + Leucyl-Tryptophanyl-Arginine <=> arginine + leucine + tryptophan | cytosol | - | - | -
Metabolism (Formation/Degradation) of LysArgLeu | H+ + 2 H2O + Lysyl-Arginyl-Leucine <=> arginine + leucine + lysine | cytosol | - | - | -
Metabolism (Formation/Degradation) of LysTrpArg | 2 H2O + Lysyl-Tryptophanyl-Arginine <=> arginine + lysine + tryptophan | cytosol | - | - | -
Metabolism (Formation/Degradation) of MetArgLeu | 2 H2O + Methionyl-Arginyl-Leucine <=> arginine + leucine + methionine | cytosol | - | - | -
Metabolism (Formation/Degradation) of MetGlyArg | 2 H2O + Methionyl-Glycyl-Arginine <=> arginine + glycine + methionine | cytosol | - | - | -
Metabolism (Formation/Degradation) of MetPheArg | 2 H2O + Methionyl-Phenylalanyl-Arginine <=> arginine + methionine + phenylalanine | cytosol | - | - | -
Metabolism (Formation/Degradation) of PheProArg | 2 H2O + Phenylalanyl-Prolyl-Arginine <=> arginine + phenylalanine + proline | cytosol | - | - | -
Metabolism (Formation/Degradation) of ProArgAsp | 2 H2O + Prolyl-Arginyl-Aspartate <=> arginine + aspartate + proline | cytosol | - | - | -
Metabolism (Formation/Degradation) of ProArgCys | 2 H2O + Prolyl-Arginyl-Cysteine <=> arginine + cysteine + proline | cytosol | - | - | -
Metabolism (Formation/Degradation) of ProLeuArg | 2 H2O + Prolyl-Leucyl-Arginine <=> arginine + leucine + proline | cytosol | - | - | -
Metabolism (Formation/Degradation) of ProProArg | 2 H2O + Prolyl-Prolyl-Arginine <=> arginine + 2 proline | cytosol | - | - | -
Metabolism (Formation/Degradation) of SerArgTrp | 2 H2O + Seryl-Arginyl-Tryptophan <=> arginine + serine + tryptophan | cytosol | - | - | -
Metabolism (Formation/Degradation) of SerCysArg | 2 H2O + Seryl-Cysteinyl-Arginine <=> arginine + cysteine + serine | cytosol | - | - | -
Metabolism (Formation/Degradation) of ThrArgTyr | 2 H2O + Threonyl-Arginyl-Tyrosine <=> arginine + threonine + tyrosine | cytosol | - | - | -
Metabolism (Formation/Degradation) of ThrIleArg | 2 H2O + Threonyl-Isoleucyl-Arginine <=> arginine + isoleucine + threonine | cytosol | - | - | -
Metabolism (Formation/Degradation) of ThrMetArg | 2 H2O + Threonyl-Methionyl-Arginine <=> arginine + methionine + threonine | cytosol | - | - | -
Metabolism (Formation/Degradation) of ThrPheArg | 2 H2O + Threonyl-Phenylalanyl-Arginine <=> arginine + phenylalanine + threonine | cytosol | - | - | -
Metabolism (Formation/Degradation) of ThrSerArg | 2 H2O + Threonyl-Seryl-Arginine <=> arginine + serine + threonine | cytosol | - | - | -
Metabolism (Formation/Degradation) of ThrThrArg | 2 H2O + Threonyl-Threonyl-Arginine <=> arginine + 2 threonine | cytosol | - | - | -
Metabolism (Formation/Degradation) of TrpMetArg | 2 H2O + Tryptophanyl-Methionyl-Arginine <=> arginine + methionine + tryptophan | cytosol | - | - | -
Metabolism (Formation/Degradation) of TyrArgGlu | 2 H2O + Tyrosyl-Arginyl-Glutamate <=> arginine + glutamate + tyrosine | cytosol | - | - | -
Metabolism (Formation/Degradation) of TyrArgSer | 2 H2O + Tyrosyl-Arginyl-Serine <=> arginine + serine + tyrosine | cytosol | - | - | -
Metabolism (Formation/Degradation) of TyrAspArg | 2 H2O + Tyrosyl-Aspartyl-Arginine <=> arginine + aspartate + tyrosine | cytosol | - | - | -
Metabolism (Formation/Degradation) of TyrLeuArg | 2 H2O + Tyrosyl-Leucyl-Arginine <=> arginine + leucine + tyrosine | cytosol | - | - | -
Metabolism (Formation/Degradation) of ValArgGly | 2 H2O + Valyl-Arginyl-Glycine <=> arginine + glycine + valine | cytosol | - | - | -
Metabolism (Formation/Degradation) of ValPheArg | 2 H2O + Valyl-Phenylalanyl-Arginine <=> arginine + phenylalanine + valine | cytosol | - | - | -
Metabolism (Formation/Degradation) of ValSerArg | 2 H2O + Valyl-Seryl-Arginine <=> arginine + serine + valine | cytosol | - | - | -
Metabolism (Formation/Degradation) of CysSerMet | 2 H2O + Cystyl-Seryl-Methionine <=> cysteine + methionine + serine | cytosol | - | - | -
Metabolism (Formation/Degradation) of AsnCysCys | 2 H2O + Asparaginyl-Cysteinyl-Cysteine <=> asparagine + 2 cysteine | cytosol | - | - | -
Metabolism (Formation/Degradation) of AsnMetPro | 2 H2O + Asparaginyl-Methionyl-Proline <=> asparagine + methionine + proline | cytosol | - | - | -
Metabolism (Formation/Degradation) of AsnPheAsp | 2 H2O + Asparaginyl-Phenylalanyl-Aspartate <=> asparagine + aspartate + phenylalanine | cytosol | - | - | -
Metabolism (Formation/Degradation) of AsnPheCys | 2 H2O + Asparaginyl-Phenylalanyl-Cysteine <=> asparagine + cysteine + phenylalanine | cytosol | - | - | -
Metabolism (Formation/Degradation) of AsnTyrGly | 2 H2O + Asparaginyl-Tyrosyl-Glycine <=> asparagine + glycine + tyrosine | cytosol | - | - | -
Metabolism (Formation/Degradation) of AsnTyrPhe | 2 H2O + Asparaginyl-Tyrosyl-Phenylalanine <=> asparagine + phenylalanine + tyrosine | cytosol | - | - | -
Metabolism (Formation/Degradation) of AsnTyrThr | 2 H2O + Asparaginyl-Tyrosyl-Threonine <=> asparagine + threonine + tyrosine | cytosol | - | - | -
Metabolism (Formation/Degradation) of AspAsnGlu | 2 H2O + Aspartyl-Asparaginyl-Glutamate <=> asparagine + aspartate + glutamate | cytosol | - | - | -
Metabolism (Formation/Degradation) of AspValAsn | 2 H2O + Aspartyl-Valyl-Asparagine <=> asparagine + aspartate + valine | cytosol | - | - | -
Metabolism (Formation/Degradation) of CysAsnMet | 2 H2O + Cystyl-Asparaginyl-Methionine <=> asparagine + cysteine + methionine | cytosol | - | - | -
Metabolism (Formation/Degradation) of CysTyrAsn | 2 H2O + Cystyl-Tyrosyl-Asparagine <=> asparagine + cysteine + tyrosine | cytosol | - | - | -
Metabolism (Formation/Degradation) of GlnAsnGln | 2 H2O + Glutaminyl-Asparaginyl-Glutamine <=> asparagine + 2 glutamine | cytosol | - | - | -
Metabolism (Formation/Degradation) of GluAsnLeu | 2 H2O + Glutaminyl-Asparaginyl-Leucine <=> asparagine + glutamate + leucine | cytosol | - | - | -
Metabolism (Formation/Degradation) of GlyHisAsn | 2 H2O + Glycyl-Histidyl-Asparagine <=> asparagine + glycine + histidine | cytosol | - | - | -
Metabolism (Formation/Degradation) of IleAsnHis | 2 H2O + Isoleucyl-Asparaginyl-Histidine <=> asparagine + histidine + isoleucine | cytosol | - | - | -
Metabolism (Formation/Degradation) of LeuAsnAsp | 2 H2O + Leucyl-Asparaginyl-Aspartate <=> asparagine + aspartate + leucine | cytosol | - | - | -
Metabolism (Formation/Degradation) of MetAsnTyr | 2 H2O + Methionyl-Asparaginyl-Tyrosine <=> asparagine + methionine + tyrosine | cytosol | - | - | -
Metabolism (Formation/Degradation) of PheAsnMet | 2 H2O + Phenylalanyl-Asparaginyl-Methionine <=> asparagine + methionine + phenylalanine | cytosol | - | - | -
Metabolism (Formation/Degradation) of PhePheAsn | 2 H2O + Phenylalanyl-Phenylalaninyl-Asparagine <=> asparagine + 2 phenylalanine | cytosol | - | - | -
Metabolism (Formation/Degradation) of ProAsnCys | 2 H2O + Prolyl-Asparaginyl-Cysteine <=> asparagine + cysteine + proline | cytosol | - | - | -
Metabolism (Formation/Degradation) of ThrAsnTyr | 2 H2O + Threonyl-Asparaginyl-Tyrosine <=> asparagine + threonine + tyrosine | cytosol | - | - | -
Metabolism (Formation/Degradation) of ValHisAsn | 2 H2O + Valyl-Histidyl-Asparagine <=> asparagine + histidine + valine | cytosol | - | - | -
Metabolism (Formation/Degradation) of AspHisCys | 2 H2O + Aspartyl-Histidyl-Cysteine <=> aspartate + cysteine + histidine | cytosol | - | - | -
Metabolism (Formation/Degradation) of AspGlu | H2O + Aspartyl-Glutamate <=> aspartate + glutamate | cytosol | - | - | -
Metabolism (Formation/Degradation) of AspGluPro | 2 H2O + Aspartyl-Glutamyl-Proline <=> aspartate + glutamate + proline | cytosol | - | - | -
Metabolism (Formation/Degradation) of AspGluTrp | 2 H2O + Aspartyl-Glutamyl-Tryptophan <=> aspartate + glutamate + tryptophan | cytosol | - | - | -
Metabolism (Formation/Degradation) of AspHisPro | 2 H2O + Aspartyl-Histidyl-Proline <=> aspartate + histidine + proline | cytosol | - | - | -
Metabolism (Formation/Degradation) of AspLysGlu | 2 H2O + Aspartyl-Lysyl-Glutamate <=> aspartate + glutamate + lysine | cytosol | - | - | -
Metabolism (Formation/Degradation) of AspLysHis | 2 H2O + Aspartyl-Lysyl-Histidine <=> aspartate + histidine + lysine | cytosol | - | - | -
Metabolism (Formation/Degradation) of AspMetAsp | 2 H2O + Aspartyl-Methionyl-Aspartate <=> 2 aspartate + methionine | cytosol | - | - | -
Metabolism (Formation/Degradation) of AspProLys | 2 H2O + Aspartyl-Prolyl-Lysine <=> aspartate + lysine + proline | cytosol | - | - | -
Metabolism (Formation/Degradation) of CysAspPhe | 2 H2O + Cystyl-Aspartyl-Phenylalanine <=> aspartate + cysteine + phenylalanine | cytosol | - | - | -
Metabolism (Formation/Degradation) of HisAsp | H2O + Histidyl-Aspartate <=> aspartate + histidine | cytosol | - | - | -
Metabolism (Formation/Degradation) of IleAsp | H2O + Isolecyl-Aspartate <=> aspartate + isoleucine | cytosol | - | - | -
Metabolism (Formation/Degradation) of LeuAspLys | 2 H2O + Leucyl-Aspartyl-Lysine <=> aspartate + leucine + lysine | cytosol | - | - | -
Metabolism (Formation/Degradation) of PheAsp | H2O + Phenylalanyl-Aspartate <=> aspartate + phenylalanine | cytosol | - | - | -
Metabolism (Formation/Degradation) of PheLeuAsp | 2 H2O + Phenylalanyl-Leucyl-Aspartate <=> aspartate + leucine + phenylalanine | cytosol | - | - | -
Metabolism (Formation/Degradation) of TrpAspAsp | 2 H2O + Tryptophanyl-Aspartyl-Aspartate <=> 2 aspartate + tryptophan | cytosol | - | - | -
Metabolism (Formation/Degradation) of TrpValAsp | 2 H2O + Tryptophanyl-Valyl-Aspartate <=> aspartate + tryptophan + valine | cytosol | - | - | -
Metabolism (Formation/Degradation) of TrpGlyAsp | 2 H2O + Tryptophanyl-Glycyl-Aspartate <=> aspartate + glycine + tryptophan | cytosol | - | - | -
Metabolism (Formation/Degradation) of GlyHisLys | 2 H2O + Glycyl-Histidyl-Lysine <=> glycine + histidine + lysine | cytosol | - | - | -
Metabolism (Formation/Degradation) of GlyLysCys | 2 H2O + Glycyl-Lysyl-Cysteine <=> cysteine + glycine + lysine | cytosol | - | - | -
Metabolism (Formation/Degradation) of CysCys | H2O + Cystyl-Cysteine <=> 2 cysteine | cytosol | - | - | -
Metabolism (Formation/Degradation) of CysGlnMet | 2 H2O + Cystyl-Glutaminyl-Methionine <=> cysteine + glutamine + methionine | cytosol | - | - | -
Metabolism (Formation/Degradation) of CysGluHis | 2 H2O + Cystyl-Glutamyl-Histidine <=> cysteine + glutamate + histidine | cytosol | - | - | -
Metabolism (Formation/Degradation) of CysGluTrp | 2 H2O + Cystyl-Glutamyl-Tryptophan <=> cysteine + glutamate + tryptophan | cytosol | - | - | -
Metabolism (Formation/Degradation) of CysLeuThr | 2 H2O + Cystyl-Leucyl-Threonine <=> cysteine + leucine + threonine | cytosol | - | - | -
Metabolism (Formation/Degradation) of HisCysCys | 2 H2O + Histidyl-Cystyl-Cysteine <=> 2 cysteine + histidine | cytosol | - | - | -
Metabolism (Formation/Degradation) of LysCysHis | 2 H2O + Lysyl-Cysteinyl-Histidine <=> cysteine + histidine + lysine | cytosol | - | - | -
Metabolism (Formation/Degradation) of ProCys | H2O + Prolyl-Cysteine <=> cysteine + proline | cytosol | - | - | -
Metabolism (Formation/Degradation) of TyrCysGly | 2 H2O + Tyrosyl-Cysteinyl-Glycine <=> cysteine + glycine + tyrosine | cytosol | - | - | -
Metabolism (Formation/Degradation) of TyrCysThr | 2 H2O + Tyrosyl-Cysteinyl-Threonine <=> cysteine + threonine + tyrosine | cytosol | - | - | -
Metabolism (Formation/Degradation) of GluThr | H2O + Glutamyl-Threonine <=> glutamate + threonine | cytosol | - | - | -
Metabolism (Formation/Degradation) of GlnProGlu | 2 H2O + Glutaminyl-Prolyl-Glutamate <=> glutamate + glutamine + proline | cytosol | - | - | -
Metabolism (Formation/Degradation) of GlnTrpGlu | 2 H2O + Glutaminyl-Tryptophanyl-Glutamate <=> glutamate + glutamine + tryptophan | cytosol | - | - | -
Metabolism (Formation/Degradation) of GluGlu | H2O + Glutamyl-Glutamate <=> 2 glutamate | cytosol | - | - | -
Metabolism (Formation/Degradation) of GluIleLys | 2 H2O + Glutamyl-Isoleucyl-Lysine <=> glutamate + isoleucine + lysine | cytosol | - | - | -
Metabolism (Formation/Degradation) of GluLeu | H2O + Glutamyl-Leucine <=> glutamate + leucine | cytosol | - | - | -
Metabolism (Formation/Degradation) of GluMet | H2O + Glutamyl-Methionine <=> glutamate + methionine | cytosol | - | - | -
Metabolism (Formation/Degradation) of GluMetHis | 2 H2O + Glutamyl-Methioninyl-Histidine <=> glutamate + histidine + methionine | cytosol | - | - | -
Metabolism (Formation/Degradation) of GluThrLys | 2 H2O + Glutamyl-Threonyl-Lysine <=> glutamate + lysine + threonine | cytosol | - | - | -
Metabolism (Formation/Degradation) of HisGlu | H2O + Histidyl-Glutamate <=> glutamate + histidine | cytosol | - | - | -
Metabolism (Formation/Degradation) of HisGluGln | 2 H2O + Histidyl-Glutamyl-Glutamine <=> glutamate + glutamine + histidine | cytosol | - | - | -
Metabolism (Formation/Degradation) of HisLysGlu | 2 H2O + Histidyl-Lysyl-Glutamate <=> glutamate + histidine + lysine | cytosol | - | - | -
Metabolism (Formation/Degradation) of IleGlnGlu | 2 H2O + Isolecyl-Glutaminyl-Glutamate <=> glutamate + glutamine + isoleucine | cytosol | - | - | -
Metabolism (Formation/Degradation) of LysGluGlu | 2 H2O + Lysyl-Glutamyl-Glutamate <=> 2 glutamate + lysine | cytosol | - | - | -
Metabolism (Formation/Degradation) of ProGluLys | 2 H2O + Prolyl-Glutamatsyl-Lysine <=> glutamate + lysine + proline | cytosol | - | - | -
Metabolism (Formation/Degradation) of SerGlyGlu | 2 H2O + Seryl-Glycyl-Glutamate <=> glutamate + glycine + serine | cytosol | - | - | -
Metabolism (Formation/Degradation) of ThrGlnGlu | 2 H2O + Threonyl-Glutaminyl-Glutamate <=> glutamate + glutamine + threonine | cytosol | - | - | -
Metabolism (Formation/Degradation) of TrpGluGly | 2 H2O + Tryptophanyl-Glutamyl-Glycine <=> glutamate + glycine + tryptophan | cytosol | - | - | -
Metabolism (Formation/Degradation) of TrpGluLeu | 2 H2O + Tryptophanyl-Glutamyl-Leucine <=> glutamate + leucine + tryptophan | cytosol | - | - | -
Metabolism (Formation/Degradation) of TrpGluPro | 2 H2O + Tryptophanyl-Glutamyl-Proline <=> glutamate + proline + tryptophan | cytosol | - | - | -
Metabolism (Formation/Degradation) of TrpGluTyr | 2 H2O + Tryptophanyl-Glutamyl-Tyrosine <=> glutamate + tryptophan + tyrosine | cytosol | - | - | -
Metabolism (Formation/Degradation) of TrpThrGlu | 2 H2O + Tryptophanyl-Threonyl-Glutamate <=> glutamate + threonine + tryptophan | cytosol | - | - | -
Metabolism (Formation/Degradation) of TyrGlu | H2O + Tyrosyl-Glutamate <=> glutamate + tyrosine | cytosol | - | - | -
Metabolism (Formation/Degradation) of GlnTyrLeu | 2 H2O + Glutaminyl-Tyrosyl-Leucine <=> glutamine + leucine + tyrosine | cytosol | - | - | -
Metabolism (Formation/Degradation) of GlnHisHis | 2 H2O + Glutaminyl-Histidyl-Histidine <=> glutamine + 2 histidine | cytosol | - | - | -
Metabolism (Formation/Degradation) of GlnHisLys | 2 H2O + Glutaminyl-Histidyl-Lysine <=> glutamine + histidine + lysine | cytosol | - | - | -
Metabolism (Formation/Degradation) of GlnLysLys | 2 H2O + Glutaminyl-Lysyl-Lysine <=> glutamine + 2 lysine | cytosol | - | - | -
Metabolism (Formation/Degradation) of GlnLysTrp | 2 H2O + Glutaminyl-Lysyl-Tryptophan <=> glutamine + lysine + tryptophan | cytosol | - | - | -
Metabolism (Formation/Degradation) of HisMetGln | 2 H2O + Histidyl-Methionyl-Glutamine <=> glutamine + histidine + methionine | cytosol | - | - | -
Metabolism (Formation/Degradation) of LysGlnPhe | 2 H2O + Lysyl-Glutaminyl-Phenylalanine <=> glutamine + lysine + phenylalanine | cytosol | - | - | -
Metabolism (Formation/Degradation) of MetGlnTyr | 2 H2O + Methionyl-Glutaminyl-Tyrosine <=> glutamine + methionine + tyrosine | cytosol | - | - | -
Metabolism (Formation/Degradation) of PheGlnPhe | 2 H2O + Phenylalanyl-Glutaminyl-Phenylalanine <=> glutamine + 2 phenylalanine | cytosol | - | - | -
Metabolism (Formation/Degradation) of PheTyrGln | 2 H2O + Phenylalanyl-Tyrosinyl-Glutamine <=> glutamine + phenylalanine + tyrosine | cytosol | - | - | -
Metabolism (Formation/Degradation) of ProGlnPro | 2 H2O + Prolyl-Glutaminyl-Proline <=> glutamine + 2 proline | cytosol | - | - | -
Metabolism (Formation/Degradation) of ProValGln | 2 H2O + Prolyl-Valyl-Glutamine <=> glutamine + proline + valine | cytosol | - | - | -
Metabolism (Formation/Degradation) of ThrGlnTyr | 2 H2O + Threonyl-Glutaminyl-Tyrosine <=> glutamine + threonine + tyrosine | cytosol | - | - | -
Metabolism (Formation/Degradation) of TrpGlnGln | 2 H2O + Tryptophanyl-Glutaminyl-Glutamine <=> 2 glutamine + tryptophan | cytosol | - | - | -
Metabolism (Formation/Degradation) of TrpTyrGln | 2 H2O + Tryptophanyl-Tyrosyl-Glutamine <=> glutamine + tryptophan + tyrosine | cytosol | - | - | -
Metabolism (Formation/Degradation) of HisTrpHis | 2 H2O + Histidyl-Tryptophanyl-Histidine <=> 2 histidine + tryptophan | cytosol | - | - | -
Metabolism (Formation/Degradation) of GlyValHis | 2 H2O + Glycyl-Valyl-Histidine <=> glycine + histidine + valine | cytosol | - | - | -
Metabolism (Formation/Degradation) of GlyLysPhe | 2 H2O + Glycyl-Lysyl-Phenylalanine <=> glycine + lysine + phenylalanine | cytosol | - | - | -
Metabolism (Formation/Degradation) of GlyTyrLys | 2 H2O + Glycyl-Tyrosyl-Lysine <=> glycine + lysine + tyrosine | cytosol | - | - | -
Metabolism (Formation/Degradation) of HisGlyLys | 2 H2O + Histidyl-Lysyl-Lysine <=> glycine + histidine + lysine | cytosol | - | - | -
Metabolism (Formation/Degradation) of TrpGlyVal | 2 H2O + Tryptophanyl-Glycyl-Valine <=> glycine + tryptophan + valine | cytosol | - | - | -
Metabolism (Formation/Degradation) of IleTrpTyr | 2 H2O + Isolecyl-Tryptophanyl-Tyrosine <=> isoleucine + tryptophan + tyrosine | cytosol | - | - | -
Metabolism (Formation/Degradation) of HisLysIle | 2 H2O + Histidyl-Lysyl-Isoleucine <=> histidine + isoleucine + lysine | cytosol | - | - | -
Metabolism (Formation/Degradation) of HisHisLys | 2 H2O + Histidyl-Histidyl-Lysine <=> 2 histidine + lysine | cytosol | - | - | -
Metabolism (Formation/Degradation) of HisLysThr | 2 H2O + Histidyl-Lysyl-Threonine <=> histidine + lysine + threonine | cytosol | - | - | -
Metabolism (Formation/Degradation) of HisLysVal | 2 H2O + Histidyl-Lysyl-Valine <=> histidine + lysine + valine | cytosol | - | - | -
Metabolism (Formation/Degradation) of HisMet | H2O + Histidyl-Methionine <=> histidine + methionine | cytosol | - | - | -
Metabolism (Formation/Degradation) of HisProLys | 2 H2O + Histidyl-Prolyl-Lysine <=> histidine + lysine + proline | cytosol | - | - | -
Metabolism (Formation/Degradation) of MetHisLys | 2 H2O + Methionyl-Histidyl-Lysine <=> histidine + lysine + methionine | cytosol | - | - | -
Metabolism (Formation/Degradation) of PheLeuHis | 2 H2O + Phenylalanyl-Leucyl-Histidine <=> histidine + leucine + phenylalanine | cytosol | - | - | -
Metabolism (Formation/Degradation) of ProHis | H2O + Prolyl-Histidine <=> histidine + proline | cytosol | - | - | -
Metabolism (Formation/Degradation) of ProHisTyr | 2 H2O + Prolyl-Histidyl-Tyrosine <=> H+ + histidine + proline + tyrosine | cytosol | - | - | -
Metabolism (Formation/Degradation) of SerLysHis | 2 H2O + Seryl-Lysyl-Histidine <=> histidine + lysine + serine | cytosol | - | - | -
Metabolism (Formation/Degradation) of SerTrpHis | 2 H2O + Seryl-Tryptophanyl-Histidine <=> histidine + serine + tryptophan | cytosol | - | - | -
Metabolism (Formation/Degradation) of ThrHisHis | 2 H2O + Threonyl-Histidinyl-Histidine <=> 2 histidine + threonine | cytosol | - | - | -
Metabolism (Formation/Degradation) of TrpHisMet | 2 H2O + Tryptophanyl-Histidyl-Methionine <=> histidine + methionine + tryptophan | cytosol | - | - | -
Metabolism (Formation/Degradation) of MetMetIle | 2 H2O + Methionyl-Methionyl-Isoleucine <=> isoleucine + 2 methionine | cytosol | - | - | -
Metabolism (Formation/Degradation) of IleProLys | 2 H2O + Isolecyl-Prolyl-Lysine <=> isoleucine + lysine + proline | cytosol | - | - | -
Metabolism (Formation/Degradation) of LysPheIle | 2 H2O + Lysyl-Phenylalanyl-Isoleucine <=> isoleucine + lysine + phenylalanine | cytosol | - | - | -
Metabolism (Formation/Degradation) of LysTyrIle | 2 H2O + Lysyl-Tyrosyl-Isoleucine <=> isoleucine + lysine + tyrosine | cytosol | - | - | -
Metabolism (Formation/Degradation) of TrpIleLys | 2 H2O + Tryptophanyl-Isoleucyl-Lysine <=> isoleucine + lysine + tryptophan | cytosol | - | - | -
Metabolism (Formation/Degradation) of TrpIleTrp | 2 H2O + Tryptophanyl-Isoleucyl-Tryptophan <=> isoleucine + 2 tryptophan | cytosol | - | - | -
Metabolism (Formation/Degradation) of TrpThrIle | 2 H2O + Tryptophanyl-Threonyl-Isoleucine <=> isoleucine + threonine + tryptophan | cytosol | - | - | -
Metabolism (Formation/Degradation) of PhePheThr | 2 H2O + Phenylalanyl-Phenylalaninyl-Threonine <=> 2 phenylalanine + threonine | cytosol | - | - | -
Metabolism (Formation/Degradation) of LysValPhe | 2 H2O + Lysyl-Valyl-Phenylalanine <=> lysine + phenylalanine + valine | cytosol | - | - | -
Metabolism (Formation/Degradation) of LysLysLys | 2 H2O + Lysyl-Lysyl-Lysine <=> 3 lysine | cytosol | - | - | -
Metabolism (Formation/Degradation) of LysValTrp | 2 H2O + Lysyl-Valyl-Tryptophan <=> lysine + tryptophan + valine | cytosol | - | - | -
Metabolism (Formation/Degradation) of PheLysPro | 2 H2O + Phenylalanyl-Lysyl-Proline <=> lysine + phenylalanine + proline | cytosol | - | - | -
Metabolism (Formation/Degradation) of PheThrLys | 2 H2O + Phenylalanyl-Threonyl-Lysine <=> lysine + phenylalanine + threonine | cytosol | - | - | -
Metabolism (Formation/Degradation) of PheTyrLys | 2 H2O + Phenylalanyl-Tyrosinyl-Lysine <=> lysine + phenylalanine + tyrosine | cytosol | - | - | -
Metabolism (Formation/Degradation) of ProLysPro | 2 H2O + Prolyl-Lysyl-Proline <=> lysine + 2 proline | cytosol | - | - | -
Metabolism (Formation/Degradation) of ProTrpLys | 2 H2O + Prolyl-Tryptophanyl-Lysine <=> lysine + proline + tryptophan | cytosol | - | - | -
Metabolism (Formation/Degradation) of SerPheLys | 2 H2O + Seryl-Phenylalanyl-Lysine <=> lysine + phenylalanine + serine | cytosol | - | - | -
Metabolism (Formation/Degradation) of TrpLys | H2O + Tryptophanyl-Lysine <=> lysine + tryptophan | cytosol | - | - | -
Metabolism (Formation/Degradation) of ValLysTyr | 2 H2O + Valyl-Lysyl-Tyrosine <=> lysine + tyrosine + valine | cytosol | - | - | -
Metabolism (Formation/Degradation) of LeuTyrTyr | 2 H2O + Leucyl-Tyrosyl-Tyrosine <=> leucine + 2 tyrosine | cytosol | - | - | -
Metabolism (Formation/Degradation) of LeuLeuTrp | 2 H2O + Leucyl-Leucyl-Tryptophan <=> 2 leucine + tryptophan | cytosol | - | - | -
Metabolism (Formation/Degradation) of LeuPro | H2O + Leucyl-Proline <=> leucine + proline | cytosol | - | - | -
Metabolism (Formation/Degradation) of LeuSerTrp | 2 H2O + Leucyl-Seryl-Tryptophan <=> leucine + serine + tryptophan | cytosol | - | - | -
Metabolism (Formation/Degradation) of LeuTrp | H2O + Leucyl-Tryptophan <=> leucine + tryptophan | cytosol | - | - | -
Metabolism (Formation/Degradation) of LeuVal | H2O + Leucyl-Valine <=> leucine + valine | cytosol | - | - | -
Metabolism (Formation/Degradation) of PheLeu | H2O + Phenylalanyl-Leucine <=> leucine + phenylalanine | cytosol | - | - | -
Metabolism (Formation/Degradation) of PheTrpLeu | 2 H2O + Phenylalanyl-Tryptophanyl-Leucine <=> leucine + phenylalanine + tryptophan | cytosol | - | - | -
Metabolism (Formation/Degradation) of TrpLeuVal | 2 H2O + Tryptophanyl-Leucyl-Valine <=> leucine + tryptophan + valine | cytosol | - | - | -
Metabolism (Formation/Degradation) of TrpProLeu | 2 H2O + Tryptophanyl-Prolyl-Leucine <=> leucine + proline + tryptophan | cytosol | - | - | -
Metabolism (Formation/Degradation) of ValLeuPhe | 2 H2O + Valyl-Leucyl-Phenylalanine <=> leucine + phenylalanine + valine | cytosol | - | - | -
Metabolism (Formation/Degradation) of MetTrpPhe | 2 H2O + Methionyl-Tryptophanyl-Phenylalanine <=> methionine + phenylalanine + tryptophan | cytosol | - | - | -
Metabolism (Formation/Degradation) of ThrTyrMet | 2 H2O + Threonyl-Tyrosyl-Methionine <=> methionine + threonine + tyrosine | cytosol | - | - | -
Metabolism (Formation/Degradation) of TrpMetVal | 2 H2O + Tryptophanyl-Methionyl-Valine <=> methionine + tryptophan + valine | cytosol | - | - | -
Metabolism (Formation/Degradation) of TyrValMet | 2 H2O + Tyrosyl-Valyl-Methionine <=> methionine + tyrosine + valine | cytosol | - | - | -
Metabolism (Formation/Degradation) of PheTyr | H2O + Phenylalanyl-Tyrosine <=> phenylalanine + tyrosine | cytosol | - | - | -
Metabolism (Formation/Degradation) of PhePhe | H2O + Phenylalanyl-Phenylalanine <=> 2 phenylalanine | cytosol | - | - | -
Metabolism (Formation/Degradation) of PheSerTrp | 2 H2O + Phenylalanyl-Seryl-Tryptophan <=> phenylalanine + serine + tryptophan | cytosol | - | - | -
Metabolism (Formation/Degradation) of ProPhe | H2O + Prolyl-Phenylalanine <=> phenylalanine + proline | cytosol | - | - | -
Metabolism (Formation/Degradation) of TrpPhe | H2O + Tryptophanyl-Phenylalanine <=> phenylalanine + tryptophan | cytosol | - | - | -
Metabolism (Formation/Degradation) of TyrPheTyr | 2 H2O + Tyrosyl-Phenylalanyl-Tyrosine <=> phenylalanine + 2 tyrosine | cytosol | - | - | -
Metabolism (Formation/Degradation) of TyrTrpPhe | 2 H2O + Tyrosyl-Tryptophanyl-Phenylalanine <=> phenylalanine + tryptophan + tyrosine | cytosol | - | - | -
Metabolism (Formation/Degradation) of ValTrpPhe | 2 H2O + Valyl-Tryptophanyl-Phenylalanine <=> phenylalanine + tryptophan + valine | cytosol | - | - | -
Metabolism (Formation/Degradation) of ProTrpThr | 2 H2O + Prolyl-Tryptophanyl-Threonine <=> proline + threonine + tryptophan | cytosol | - | - | -
Metabolism (Formation/Degradation) of ProProPro | 2 H2O + Prolyl-Prolyl-Proline <=> 3 proline | cytosol | - | - | -
Metabolism (Formation/Degradation) of TrpProVal | 2 H2O + Tryptophanyl-Prolyl-Valine <=> proline + tryptophan + valine | cytosol | - | - | -
Metabolism (Formation/Degradation) of ValProTrp | 2 H2O + Valyl-Prolyl-Tryptophan <=> proline + tryptophan + valine | cytosol | - | - | -
Metabolism (Formation/Degradation) of TrpGlyLeu | tryptophan + Glycylleucine <=> H2O + Tryptophanyl-Glycyl-Leucine | cytosol | - | - | -
Metabolism (Formation/Degradation) of TrpGlyPhe | tryptophan + Glycyl-Phenylalanine <=> H2O + Tryptophanyl-Glycyl-Phenylalanine | cytosol | - | - | -
Metabolism (Formation/Degradation) of TrpProGly | tryptophan + L-Prolinylglycine <=> H+ + H2O + Tryptophanyl-Prolyl-Glycine | cytosol | - | - | -
Metabolism (Formation/Degradation) of TrpSerTyr | 2 H2O + Tryptophanyl-Seryl-Tyrosine <=> serine + tryptophan + tyrosine | cytosol | - | - | -
Metabolism (Formation/Degradation) of TrpThrTyr | 2 H2O + Tryptophanyl-Threonyl-Tyrosine <=> threonine + tryptophan + tyrosine | cytosol | - | - | -
Metabolism (Formation/Degradation) of TyrThr | H2O + Tyrosyl-Threonine <=> threonine + tyrosine | cytosol | - | - | -
Metabolism (Formation/Degradation) of TrpTyrTyr | 2 H2O + Tryptophanyl-Tyrosyl-Tyrosine <=> tryptophan + 2 tyrosine | cytosol | - | - | -
Metabolism (Formation/Degradation) of ValTrpVal | 2 H2O + Valyl-Tryptophanyl-Valine <=> tryptophan + 2 valine | cytosol | - | - | -
Metabolism (Formation/Degradation) of ValVal | H2O + Valyl-Valine <=> 2 valine | cytosol | - | - | -
Metabolism (Formation/Degradation) of TyrTyr | H2O + Tyrosyl-Tyrosine <=> 2 tyrosine | cytosol | - | - | -